One subsystem of Cecum.out.p_ctg.gfa.seq.fa.len.circular.fa.152 (ParkinsonLab/ChickenGIT_modeling), a genome-scale metabolic model of an organism or community that the file does not name: 3 reactions and 2 genes.

- MTTL + O-Acetyl-L-homoserine => H+ + L-Methionine + Acetate in the cytosol. O-acetyl-L-homoserine:methanethiol 3-amino-3-carboxypropyltransferase (EC 2.5.1.49), encoded by Cecum_out_p_ctg_gfa_seq_fa_len_circular__780677_781912.
- O-Acetyl-L-homoserine + H2S => Acetate + Homocysteine in the cytosol. O-acetyl-L-homoserine:hydrogen sulfide S-(3-amino-3-carboxypropyl)transferase (EC 2.5.1.49), encoded by Cecum_out_p_ctg_gfa_seq_fa_len_circular__780677_781912.
- O-Acetyl-L-serine + H2S2O3 + trdrd => H+ + Acetate + L-Cysteine + Sulfite + trdox in the cytosol. O3-acetyl-L-serine:thiosulfate 2-amino-2-carboxyethyltransferase (reducing, L-cysteine-forming) (EC 2.5.1.49), encoded by Cecum_out_p_ctg_gfa_seq_fa_len_circular__112896_113810 or Cecum_out_p_ctg_gfa_seq_fa_len_circular__780677_781912.

Subsystem: L-homocysteine biosynthesis